Pathway: Biosynthesis of secondary metabolites - Aspergillus niger (black aspergilli) (part 2 of 2)
KEGG pathway ang01110
Organism: Aspergillus niger (black aspergilli) (Eukaryotes > Fungi > Ascomycetes > Eurotiomycetes)
The steps and any description are KEGG's general ones. This genome's genes are matched to them by orthology.
Only part of this genome's gene assignments is listed here.

[Further reactions]
L-Serine <=> O-Phospho-L-serine. O-Phospho-L-serine + H2O <=> L-Serine + Orthophosphate (R00582, EC 3.1.3.3). Catalysed by phosphoserine phosphatase: An11g09770.
O-Phospho-L-serine <=> 3-Phosphonooxypyruvate. O-Phospho-L-serine + 2-Oxoglutarate <=> 3-Phosphonooxypyruvate + L-Glutamate (R04173, EC 2.6.1.52). Catalysed by phosphoserine aminotransferase: An02g00890.
L-Serine <=> L-Cysteine. L-Serine + Hydrogen sulfide <=> L-Cysteine + H2O (R00891, EC 4.2.1.22). Catalysed by cystathionine beta-synthase: An05g00160.
L-Serine <=> L-Cystathionine. L-Serine + L-Homocysteine <=> L-Cystathionine + H2O (R01290, EC 4.2.1.22). Catalysed by cystathionine beta-synthase: An05g00160.
L-Cystathionine <=> L-Cysteine. L-Cystathionine + H2O <=> L-Cysteine + Ammonia + 2-Oxobutanoate (R01001, EC 4.4.1.1). Catalysed by cystathionine gamma-lyase: An16g08720.
L-Cystathionine <=> L-Homocysteine. L-Cystathionine + H2O <=> L-Homocysteine + Ammonia + Pyruvate (R01286, EC 4.4.1.13). Catalysed by cysteine-S-conjugate beta-lyase: An14g00930.
2-Oxo-5-methylthiopentanoic acid <=> Homomethionine. 2-Oxo-5-methylthiopentanoic acid + L-Amino acid <=> Homomethionine + 2-Oxo acid (R08622, EC 2.6.1.-). Catalysed by branched-chain amino acid aminotransferase: An04g00430, An05g01100, An12g02890.
2-Phospho-D-glycerate <=> Phosphoenolpyruvate. 2-Phospho-D-glycerate <=> Phosphoenolpyruvate + H2O (R00658, EC 4.2.1.11). Catalysed by enolase 1/2/3: An18g06250.
2-Phospho-D-glycerate <=> 3-Phospho-D-glycerate (R01518, EC 5.4.2.12). Catalysed by 2,3-bisphosphoglycerate-independent phosphoglycerate mutase: An16g02990.
Ammonia <=> L-Glutamine. L-Glutamine + H2O <=> L-Glutamate + Ammonia (R00256, EC 6.3.5.5). Catalysed by carbamoyl-phosphate synthase large subunit: An16g04970; carbamoyl-phosphate synthase small subunit: An17g00820; carbamoyl-phosphate synthase / aspartate carbamoyltransferase: An08g07420.
Links sn-Glycerol 3-phosphate and Glycerol. sn-Glycerol 3-phosphate + H2O <=> Glycerol + Orthophosphate (R00841, EC 3.1.3.21). Catalysed by glycerol-1-phosphatase: An06g00850, An08g02530.
ATP + Glycerone <=> ADP + Glycerone phosphate (R01011, EC 2.7.1.29). Catalysed by triose/dihydroxyacetone kinase / FAD-AMP lyase (cyclizing): An14g06500.
ADP <=> ATP. ATP + H2O <=> ADP + Orthophosphate (R00086, EC 3.6.1.5). Catalysed by Golgi apyrase: An14g02370.
Links D-Glyceraldehyde and D-Glycerate. D-Glyceraldehyde + NAD+ + H2O <=> D-Glycerate + NADH + H+ (R01752, EC 1.2.1.3). Catalysed by aldehyde dehydrogenase (NAD+): An04g03400, aldA, An08g10820, An10g00850, An18g04130.
Links Triacylglycerol and 1,2-Diacyl-sn-glycerol. Triacylglycerol + H2O <=> 1,2-Diacyl-sn-glycerol + Fatty acid (R02250, EC 3.1.1.3). Catalysed by TAG lipase / steryl ester hydrolase / phospholipase A2 / LPA acyltransferase: An04g03220; lipase ATG15: An03g02820.
1,2-Diacyl-sn-glycerol <=> Phosphatidate. Phosphatidate + H2O <=> 1,2-Diacyl-sn-glycerol + Orthophosphate (R02239, EC 3.1.3.4). Catalysed by phosphatidate phosphatase LPIN: An01g12610; diacylglycerol diphosphate phosphatase / phosphatidate phosphatase: An04g03870, An11g05330.
CDP-diacylglycerol <=> Phosphatidylserine. CDP-diacylglycerol + L-Serine <=> CMP + Phosphatidylserine (R01800, EC 2.7.8.8). Catalysed by CDP-diacylglycerol---serine O-phosphatidyltransferase: An01g09480.
Phosphatidylserine <=> Phosphatidylethanolamine. Phosphatidylserine <=> Phosphatidylethanolamine + CO2 (R02055, EC 4.1.1.65). Catalysed by phosphatidylserine decarboxylase: An01g14110, An09g04710, An12g00910.
Phosphatidylethanolamine <=> Phosphatidate. Phosphatidylethanolamine + H2O <=> Ethanolamine + Phosphatidate (R02051, EC 3.1.4.4). Catalysed by phospholipase D1/2: An07g02240, An11g11010, An15g07040.
Phosphatidate <=> CDP-diacylglycerol. CTP + Phosphatidate <=> Diphosphate + CDP-diacylglycerol (R01799, EC 2.7.7.41). Catalysed by phosphatidate cytidylyltransferase: An07g09570.
Phosphatidylcholine <=> Phosphatidate. Phosphatidylcholine + H2O <=> Phosphatidate + Choline (R01310, EC 3.1.4.4). Catalysed by phospholipase D1/2: An07g02240, An11g11010, An15g07040.
Phosphatidate <=> 1-Acyl-sn-glycerol 3-phosphate. Phosphatidate + CoA <=> 1-Acyl-sn-glycerol 3-phosphate + Acyl-CoA (R02241, EC 2.3.1.51). Catalysed by lysophosphatidate acyltransferase: An12g03960; lysophospholipid acyltransferase: An15g00450; TAG lipase / steryl ester hydrolase / phospholipase A2 / LPA acyltransferase: An04g03220.
Phosphatidylcholine <=> 1,2-Diacyl-sn-glycerol. Phosphatidylcholine + H2O <=> 1,2-Diacyl-sn-glycerol + Choline phosphate (R01312, EC 3.1.4.3). Catalysed by phospholipase C: An01g11130, An01g14940, An13g03600.
Links 1,2-Diacyl-sn-glycerol and Triacylglycerol. Phospholipid + 1,2-Diacyl-sn-glycerol <=> Lysophospholipid + Triacylglycerol (R05333, EC 2.3.1.158). Catalysed by phospholipid:diacylglycerol acyltransferase: An16g03640.
1,2-Diacyl-sn-glycerol <=> Phosphatidate. CTP + 1,2-Diacyl-sn-glycerol <=> CDP + Phosphatidate (R09944, EC 2.7.1.174). Catalysed by diacylglycerol kinase (CTP): An02g09160.
Phosphatidylcholine <=> (9Z,12Z,15Z)-Octadecatrienoic acid. Phosphatidylcholine + H2O <=> 1-Acyl-sn-glycero-3-phosphocholine + (9Z,12Z,15Z)-Octadecatrienoic acid (R07859, EC 3.1.1.4). Catalysed by TAG lipase / steryl ester hydrolase / phospholipase A2 / LPA acyltransferase: An04g03220; cytosolic phospholipase A2: An02g04040.
Phosphatidylethanolamine <=> 1,2-Diacyl-sn-glycerol. Phosphatidylethanolamine + H2O <=> 1,2-Diacyl-sn-glycerol + Ethanolamine phosphate (R02052, EC 3.1.4.3). Catalysed by phospholipase C: An01g11130, An01g14940, An13g03600.
Phosphatidylethanolamine <=> Phosphatidyl-N-methylethanolamine. S-Adenosyl-L-methionine + Phosphatidylethanolamine <=> S-Adenosyl-L-homocysteine + Phosphatidyl-N-methylethanolamine (R02056, EC 2.1.1.17). Catalysed by phosphatidylethanolamine N-methyltransferase: An15g06310.
Phosphatidylethanolamine <=> 1,2-Diacyl-sn-glycerol. CDP-ethanolamine + 1,2-Diacyl-sn-glycerol <=> CMP + Phosphatidylethanolamine (R02057, EC 2.7.8.1). Catalysed by ethanolaminephosphotransferase: An11g09660, An16g07870.
ADP <=> ATP. ATP + NDP <=> ADP + Nucleoside triphosphate (R00331, EC 2.7.4.6). Catalysed by nucleoside-diphosphate kinase: An09g05870.
L-Ornithine <=> L-Glutamate 5-semialdehyde. L-Ornithine + 2-Oxoglutarate <=> L-Glutamate 5-semialdehyde + L-Glutamate (R00667, EC 2.6.1.13). Catalysed by ornithine--oxo-acid transaminase: An11g08870.
L-Ornithine <=> Putrescine. L-Ornithine <=> Putrescine + CO2 (R00670, EC 4.1.1.17). Catalysed by ornithine decarboxylase: An04g02420.
N-Methylputrescine <=> 1-Methylpyrrolinium. N-Methylputrescine + Oxygen + H+ <=> 1-Methylpyrrolinium + Hydrogen peroxide + Ammonia (R04027, EC 1.4.3.21). Catalysed by primary-amine oxidase: An02g10920, An03g00730, An07g06400, AO-I, An13g00710, An17g00010.
sn-Glycerol 3-phosphate <=> Glycerone phosphate. sn-Glycerol 3-phosphate + NAD+ <=> Glycerone phosphate + NADH + H+ (R00842, EC 1.1.1.8). Catalysed by glycerol-3-phosphate dehydrogenase (NAD+): An01g06110, An15g07390.
sn-Glycerol 3-phosphate <=> Glycerone phosphate. sn-Glycerol 3-phosphate + FAD <=> Glycerone phosphate + FADH2 (R00848, EC 1.1.5.3). Catalysed by glycerol-3-phosphate dehydrogenase: An08g00210.
sn-Glycerol 3-phosphate <=> 1-Acyl-sn-glycerol 3-phosphate. sn-Glycerol 3-phosphate + Acyl-CoA <=> 1-Acyl-sn-glycerol 3-phosphate + CoA (R00851, EC 2.3.1.15). Catalysed by glycerol-3-phosphate O-acyltransferase / dihydroxyacetone phosphate acyltransferase: An14g03360.
D-Ribulose 5-phosphate <=> D-Xylulose 5-phosphate (R01529, EC 5.1.3.1). Catalysed by ribulose-phosphate 3-epimerase: An09g03450.
4-Hydroxy-3-polyprenylbenzoate <=> 3,4-Dihydroxy-5-polyprenylbenzoate. 4-Hydroxy-3-polyprenylbenzoate + 2 Reduced [2Fe-2S] ferredoxin + Oxygen + 2 H+ <=> 3,4-Dihydroxy-5-polyprenylbenzoate + 2 Oxidized [2Fe-2S] ferredoxin + H2O (R08770, EC 1.14.15.45). Catalysed by 4-hydroxy-3-polyprenylbenzoate 5-hydroxylase / 2-methoxy-6-polyprenylphenol 4-hydroxylase: An01g08500.
2-Polyprenyl-6-methoxyphenol <=> 2-Polyprenyl-6-methoxy-1,4-benzoquinone. 2-Polyprenyl-6-methoxyphenol + Oxygen <=> 2-Polyprenyl-6-methoxy-1,4-benzoquinone + H2O (R08773, EC 1.14.13.-). Catalysed by 4-hydroxy-3-polyprenylbenzoate 5-hydroxylase / 2-methoxy-6-polyprenylphenol 4-hydroxylase: An01g08500.
D-Fructose 6-phosphate <=> D-Fructose 1,6-bisphosphate. ATP + D-Fructose 6-phosphate <=> ADP + D-Fructose 1,6-bisphosphate (R00756, EC 2.7.1.11). Catalysed by 6-phosphofructokinase 1: pfkA (An18g01670).
D-Fructose 1,6-bisphosphate <=> Glycerone phosphate + D-Glyceraldehyde 3-phosphate (R01068, EC 4.1.2.13). Catalysed by fructose-bisphosphate aldolase, class II: An02g07470, An05g02040, An14g04410, An16g00110.
D-Glyceraldehyde 3-phosphate <=> Glycerone phosphate (R01015, EC 5.3.1.1). Catalysed by triosephosphate isomerase (TIM): An02g02920, tpiA (An14g04920).
D-Glyceraldehyde 3-phosphate <=> 3-Phospho-D-glyceroyl phosphate. D-Glyceraldehyde 3-phosphate + Orthophosphate + NAD+ <=> 3-Phospho-D-glyceroyl phosphate + NADH + H+ (R01061, EC 1.2.1.12). Catalysed by glyceraldehyde 3-phosphate dehydrogenase (phosphorylating): gpdA (An16g01830).
D-Glyceraldehyde 3-phosphate + D-Fructose 6-phosphate <=> D-Erythrose 4-phosphate + D-Xylulose 5-phosphate. D-Fructose 6-phosphate + D-Glyceraldehyde 3-phosphate <=> D-Erythrose 4-phosphate + D-Xylulose 5-phosphate (R01067, EC 2.2.1.1). Catalysed by transketolase: An08g06570.
D-Glyceraldehyde 3-phosphate + Sedoheptulose 7-phosphate <=> D-Xylulose 5-phosphate + D-Ribose 5-phosphate. Sedoheptulose 7-phosphate + D-Glyceraldehyde 3-phosphate <=> D-Ribose 5-phosphate + D-Xylulose 5-phosphate (R01641, EC 2.2.1.1). Catalysed by transketolase: An08g06570.
D-Ribose 5-phosphate <=> 5-Phospho-alpha-D-ribose 1-diphosphate. ATP + D-Ribose 5-phosphate <=> AMP + 5-Phospho-alpha-D-ribose 1-diphosphate (R01049, EC 2.7.6.1). Catalysed by ribose-phosphate pyrophosphokinase: An02g09240, An04g05860, An07g02210.
D-Ribose 5-phosphate <=> D-Ribulose 5-phosphate (R01056, EC 5.3.1.6). Catalysed by ribose 5-phosphate isomerase A: An11g00470; ribose 5-phosphate isomerase B: An02g02930.
D-Glyceraldehyde 3-phosphate + Sedoheptulose 7-phosphate <=> D-Erythrose 4-phosphate + D-Fructose 6-phosphate. Sedoheptulose 7-phosphate + D-Glyceraldehyde 3-phosphate <=> D-Erythrose 4-phosphate + D-Fructose 6-phosphate (R08575, EC 2.2.1.2). Catalysed by transaldolase: An07g03850.
D-Fructose 6-phosphate <=> D-Fructose 1,6-bisphosphate. D-Fructose 1,6-bisphosphate + H2O <=> D-Fructose 6-phosphate + Orthophosphate (R00762, EC 3.1.3.11). Catalysed by fructose-1,6-bisphosphatase I: An04g05300.
L-2-Aminoadipate <=> 2-Oxoadipate. L-2-Aminoadipate + 2-Oxoglutarate <=> 2-Oxoadipate + L-Glutamate (R01939, EC 2.6.1.39). Catalysed by aromatic amino acid aminotransferase I / 2-aminoadipate transaminase: An02g00030, An02g05540.
2-Oxoadipate <=> Glutaryl-CoA. 2-Oxoadipate + CoA + NAD+ <=> Glutaryl-CoA + CO2 + NADH + H+ (R01933, EC 1.2.1.-). Catalysed by dihydrolipoyl dehydrogenase: An07g06840; 2-oxoglutarate dehydrogenase E2 component (dihydrolipoamide succinyltransferase): An11g11280.
Glutaryl-CoA <=> Crotonoyl-CoA. Glutaryl-CoA + Electron-transferring flavoprotein <=> Crotonoyl-CoA + Reduced electron-transferring flavoprotein + CO2 (R02488, EC 1.3.8.6). Catalysed by glutaryl-CoA dehydrogenase: An11g10470.
L-2-Aminoadipate <=> L-2-Aminoadipate adenylate. L-2-Aminoadipate + ATP <=> L-2-Aminoadipate adenylate + Diphosphate (R03098, EC 1.2.1.95). Catalysed by L-2-aminoadipate reductase: An04g05420.
L-2-Aminoadipate adenylate <=> alpha-Aminoadipoyl-S-acyl enzyme. L-2-Aminoadipate adenylate + Holo-Lys2 <=> alpha-Aminoadipoyl-S-acyl enzyme + AMP (R04863, EC 1.2.1.95). Catalysed by L-2-aminoadipate reductase: An04g05420.
alpha-Aminoadipoyl-S-acyl enzyme <=> L-2-Aminoadipate 6-semialdehyde. alpha-Aminoadipoyl-S-acyl enzyme + NADPH + H+ <=> L-2-Aminoadipate 6-semialdehyde + Holo-Lys2 + NADP+ (R04390, EC 1.2.1.95). Catalysed by L-2-aminoadipate reductase: An04g05420.
N6-(L-1,3-Dicarboxypropyl)-L-lysine <=> L-Lysine. N6-(L-1,3-Dicarboxypropyl)-L-lysine + NAD+ + H2O <=> L-Lysine + 2-Oxoglutarate + NADH + H+ (R00715, EC 1.5.1.7). Catalysed by saccharopine dehydrogenase (NAD+, L-lysine forming): An02g07500.
L-2-Aminoadipate 6-semialdehyde <=> N6-(L-1,3-Dicarboxypropyl)-L-lysine. N6-(L-1,3-Dicarboxypropyl)-L-lysine + NADP+ + H2O <=> L-Glutamate + L-2-Aminoadipate 6-semialdehyde + NADPH + H+ (R02315, EC 1.5.1.10). Catalysed by saccharopine dehydrogenase (NADP+, L-glutamate forming): An01g13590, An04g05260.
Cephalosporin C <=> (7R)-7-(5-Carboxy-5-oxopentanoyl)aminocephalosporinate. Cephalosporin C + H2O + Oxygen <=> (7R)-7-(5-Carboxy-5-oxopentanoyl)aminocephalosporinate + Ammonia + Hydrogen peroxide (R07400, EC 1.4.3.3). Catalysed by D-amino-acid oxidase: An01g02430, An06g02340, An14g05380.
L-Arginine <=> Urea + L-Ornithine. L-Arginine + H2O <=> L-Ornithine + Urea (R00551, EC 3.5.3.1). Catalysed by arginase: argA (An02g07250), An14g01190.
Prephenate <=> 3-(4-Hydroxyphenyl)pyruvate. Prephenate + NADP+ <=> 3-(4-Hydroxyphenyl)pyruvate + CO2 + NADPH + H+ (R01730, EC 1.3.1.13). Catalysed by prephenate dehydrogenase (NADP+): An02g06120.
Isocitrate <=> Oxalosuccinate. Isocitrate + NADP+ <=> Oxalosuccinate + NADPH + H+ (R01899, EC 1.1.1.42). Catalysed by isocitrate dehydrogenase: icdA (An02g12430).
Oxalosuccinate <=> 2-Oxoglutarate. Oxalosuccinate <=> 2-Oxoglutarate + CO2 (R00268, EC 1.1.1.42). Catalysed by isocitrate dehydrogenase: icdA.
(S)-Malate <=> Fumarate. (S)-Malate <=> Fumarate + H2O (R01082, EC 4.2.1.2). Catalysed by fumarate hydratase, class II: An12g07850.
D-Glucose 1-phosphate <=> ADP-glucose. ADP-glucose + H2O <=> AMP + D-Glucose 1-phosphate (R00951, EC 3.6.1.21). Catalysed by ADP-sugar diphosphatase: An03g04500.
D-Glucose 1-phosphate <=> alpha-D-Glucose 6-phosphate (R00959, EC 5.4.2.2). Catalysed by phosphoglucomutase: An02g07650, An07g06780.
alpha-D-Glucose 6-phosphate <=> beta-D-Glucose 6-phosphate (R02739, EC 5.1.3.15, 5.3.1.9). Catalysed by glucose-6-phosphate 1-epimerase: An04g03750; glucose-6-phosphate isomerase: An16g05420.
beta-D-Glucose 6-phosphate <=> D-Glucono-1,5-lactone 6-phosphate. beta-D-Glucose 6-phosphate + NADP+ <=> D-Glucono-1,5-lactone 6-phosphate + NADPH + H+ (R02736, EC 1.1.1.363, 1.1.1.49). Catalysed by glucose-6-phosphate 1-dehydrogenase: gsdA (An02g12140).
D-Glucono-1,5-lactone 6-phosphate <=> 6-Phospho-D-gluconate. D-Glucono-1,5-lactone 6-phosphate + H2O <=> 6-Phospho-D-gluconate (R02035, EC 3.1.1.31). Catalysed by 6-phosphogluconolactonase: An01g05150.
6-Phospho-D-gluconate <=> D-Ribulose 5-phosphate. 6-Phospho-D-gluconate + NADP+ <=> D-Ribulose 5-phosphate + CO2 + NADPH + H+ (R01528, EC 1.1.1.44). Catalysed by 6-phosphogluconate dehydrogenase: An11g02040, An11g06120.
6-Phospho-D-gluconate <=> D-Ribulose 5-phosphate. 6-Phospho-D-gluconate + NAD+ <=> D-Ribulose 5-phosphate + CO2 + NADH + H+ (R10221, EC 1.1.1.343). Catalysed by 6-phosphogluconate dehydrogenase: An11g02040, An11g06120.
beta-D-Glucose 6-phosphate <=> D-Glucono-1,5-lactone 6-phosphate. beta-D-Glucose 6-phosphate + NAD+ <=> D-Glucono-1,5-lactone 6-phosphate + NADH + H+ (R10907, EC 1.1.1.363). Catalysed by glucose-6-phosphate 1-dehydrogenase: gsdA.
alpha-D-Glucose 6-phosphate <=> beta-D-Fructose 6-phosphate (R02740, EC 5.3.1.9). Catalysed by glucose-6-phosphate isomerase: An16g05420.
alpha-D-Glucose 6-phosphate <=> D-Fructose 6-phosphate (R13199, EC 5.3.1.9). Catalysed by glucose-6-phosphate isomerase: An16g05420.
D-Glucose 1-phosphate <=> D-Glucose 6-phosphate (R08639, EC 5.4.2.2). Catalysed by phosphoglucomutase: An02g07650, An07g06780.
D-Glucose 6-phosphate <=> D-Glucose. ATP + D-Glucose <=> ADP + D-Glucose 6-phosphate (R00299, EC 2.7.1.1). Catalysed by hexokinase: hxk (An02g14380), An06g00380, GlkA (An12g08610), An13g00510.
D-Glucono-1,5-lactone <=> D-Gluconic acid. D-Glucono-1,5-lactone + H2O <=> D-Gluconic acid (R01519, EC 3.1.1.17). Catalysed by gluconolactonase: An05g02030, An10g00900.
D-Gluconic acid <=> 6-Phospho-D-gluconate. ATP + D-Gluconic acid <=> ADP + 6-Phospho-D-gluconate (R01737, EC 2.7.1.12). Catalysed by gluconokinase: An01g07300.
D-Glucose 6-phosphate <=> D-Fructose 6-phosphate (R00771, EC 5.3.1.9). Catalysed by glucose-6-phosphate isomerase: An16g05420.
D-Glucose 6-phosphate <=> 1D-myo-Inositol 3-phosphate (R07324, EC 5.5.1.4). Catalysed by myo-inositol-1-phosphate synthase: An10g00530.
1D-myo-Inositol 3-phosphate <=> myo-Inositol. 1D-myo-Inositol 3-phosphate + H2O <=> myo-Inositol + Orthophosphate (R01187, EC 3.1.3.25). Catalysed by myo-inositol-1(or 4)-monophosphatase: An03g03700.
myo-Inositol <=> 2,4,6/3,5-Pentahydroxycyclohexanone. myo-Inositol + NAD+ <=> 2,4,6/3,5-Pentahydroxycyclohexanone + NADH + H+ (R01183, EC 1.1.1.18). Catalysed by myo-inositol 2-dehydrogenase / D-chiro-inositol 1-dehydrogenase: An04g09480, An07g01710, An09g01970, An16g04750.
Starch <=> D-Glucose 1-phosphate. Starch + Orthophosphate <=> Amylose + D-Glucose 1-phosphate (R02111, EC 2.4.1.1). Catalysed by glycogen phosphorylase: An08g05790; glycogen debranching enzyme: An01g06120.
Starch <=> Maltose + Dextrin. Starch <=> Dextrin + Maltose (R02112, EC 3.2.1.1). Catalysed by alpha-amylase: An01g13610, An04g06930, amyA (An05g02100), An09g03100, An09g03110, An11g03340, An12g02460, amyA (An12g06930), An15g07800.
Maltodextrin <=> Maltose. Maltodextrin + H2O <=> Maltose (R11262, EC 3.2.1.1). Catalysed by alpha-amylase: An01g13610, An04g06930, amyA, An09g03100, An09g03110, An11g03340, An12g02460, An15g07800.
alpha,alpha-Trehalose <=> D-Glucose. alpha,alpha-Trehalose + H2O <=> 2 D-Glucose (R00010, EC 3.2.1.28). Catalysed by alpha,alpha-trehalase: An01g09290.
L-Homoserine <=> O-Succinyl-L-homoserine. Succinyl-CoA + L-Homoserine <=> CoA + O-Succinyl-L-homoserine (R01777, EC 2.3.1.46). Catalysed by homoserine O-acetyltransferase/O-succinyltransferase: An17g00630.
Succinate <=> Succinyl-CoA. GTP + Succinate + CoA <=> GDP + Orthophosphate + Succinyl-CoA (R00432, EC 6.2.1.4). Catalysed by succinyl-CoA synthetase alpha subunit: An08g02970, An17g01670.
Succinate <=> Succinyl-CoA. ITP + Succinate + CoA <=> IDP + Orthophosphate + Succinyl-CoA (R00727, EC 6.2.1.4). Catalysed by succinyl-CoA synthetase alpha subunit: An08g02970, An17g01670.
L-Threonine <=> Glycine. L-Threonine <=> Glycine + Acetaldehyde (R00751, EC 4.1.2.48). Catalysed by threonine aldolase: An02g13090, An07g00680, An15g03260.
L-Threonine <=> 2-Oxobutanoate. L-Threonine <=> 2-Oxobutanoate + Ammonia (R00996, EC 4.3.1.19). Catalysed by threonine dehydratase: An04g02580, An09g03960; L-serine/L-threonine ammonia-lyase: An04g02220.
Aminofructose 6-phosphate <=> Iminoerythrose 4-phosphate. Aminofructose 6-phosphate + D-Ribose 5-phosphate <=> Iminoerythrose 4-phosphate + Sedoheptulose 7-phosphate (R06590, EC 2.2.1.1). Catalysed by transketolase: An08g06570.
Cadaverine <=> 5-Aminopentanal. Cadaverine + H2O + Oxygen <=> 5-Aminopentanal + Ammonia + Hydrogen peroxide (R06740, EC 1.4.3.21). Catalysed by primary-amine oxidase: An02g10920, An03g00730, An07g06400, AO-I, An13g00710, An17g00010.
AMP <=> ADP. ADP + H2O <=> AMP + Orthophosphate (R00122, EC 3.6.1.5). Catalysed by Golgi apyrase: An14g02370.
AMP <=> IMP. AMP + H2O <=> IMP + Ammonia (R00181, EC 3.5.4.6). Catalysed by AMP deaminase: An03g06970.
IMP <=> 1-(5'-Phosphoribosyl)-5-formamido-4-imidazolecarboxamide. IMP + H2O <=> 1-(5'-Phosphoribosyl)-5-formamido-4-imidazolecarboxamide (R01127, EC 3.5.4.10). Catalysed by phosphoribosylaminoimidazolecarboxamide formyltransferase / IMP cyclohydrolase: An04g02060.
L-Asparagine <=> L-Aspartate. L-Asparagine + H2O <=> L-Aspartate + Ammonia (R00485, EC 3.5.1.1). Catalysed by L-asparaginase: An01g14960.
L-Asparagine <=> L-Aspartate. ATP + L-Aspartate + L-Glutamine + H2O <=> AMP + Diphosphate + L-Asparagine + L-Glutamate (R00578, EC 6.3.5.4). Catalysed by asparagine synthase (glutamine-hydrolysing): An04g01340, An12g07660.
(S)-Lactate <=> Pyruvate. (S)-Lactate + NAD+ <=> Pyruvate + NADH + H+ (R00703, EC 1.1.1.27). Catalysed by L-lactate dehydrogenase: An04g08220.
Ethanol <=> Acetaldehyde. Ethanol + NADP+ <=> Acetaldehyde + NADPH + H+ (R00746, EC 1.1.1.2). Catalysed by alcohol dehydrogenase (NADP+): An03g06430, An05g02070, An08g01520, An12g00670, An16g02510.
Ethanol <=> Acetaldehyde. Ethanol + NAD+ <=> Acetaldehyde + NADH + H+ (R00754, EC 1.1.1.1). Catalysed by S-(hydroxymethyl)glutathione dehydrogenase / alcohol dehydrogenase: An10g00510; alcohol dehydrogenase, propanol-preferring: An01g12170, An02g02870, An08g09750, An11g04150, An13g00950, An14g02160, An16g00400, adhA (An17g01530).
5-Phosphoribosylamine <=> 5-Phospho-alpha-D-ribose 1-diphosphate. 5-Phosphoribosylamine + Diphosphate + L-Glutamate <=> L-Glutamine + 5-Phospho-alpha-D-ribose 1-diphosphate + H2O (R01072, EC 2.4.2.14). Catalysed by amidophosphoribosyltransferase: An15g01760.
L-Leucine <=> 4-Methyl-2-oxopentanoate. L-Leucine + 2-Oxoglutarate <=> 4-Methyl-2-oxopentanoate + L-Glutamate (R01090, EC 2.6.1.42). Catalysed by branched-chain amino acid aminotransferase: An04g00430, An05g01100, An12g02890.
Butanoyl-CoA <=> Crotonoyl-CoA. Butanoyl-CoA + FAD <=> FADH2 + Crotonoyl-CoA (R01175, EC 1.3.3.6, 1.3.8.7). Catalysed by acyl-CoA oxidase: An05g01410; acyl-CoA dehydrogenase: An17g01150.
alpha-D-Glucose <=> beta-D-Glucose (R01602, EC 5.1.3.3). Catalysed by aldose 1-epimerase: An02g09090, An11g10890.
beta-D-Glucose <=> beta-D-Glucose 6-phosphate. ATP + beta-D-Glucose <=> ADP + beta-D-Glucose 6-phosphate (R01600, EC 2.7.1.1). Catalysed by hexokinase: hxk, An06g00380, GlkA, An13g00510.
alpha-D-Glucose <=> alpha-D-Glucose 6-phosphate. ATP + alpha-D-Glucose <=> ADP + alpha-D-Glucose 6-phosphate (R01786, EC 2.7.1.1). Catalysed by hexokinase: hxk, An06g00380, GlkA, An13g00510.
Homoisocitrate <=> 2-Oxoadipate. Homoisocitrate + NAD+ <=> 2-Oxoadipate + CO2 + NADH + H+ (R01934, EC 1.1.1.87). Catalysed by homoisocitrate dehydrogenase: An15g02490.
(S)-3-Hydroxybutanoyl-CoA <=> Acetoacetyl-CoA. (S)-3-Hydroxybutanoyl-CoA + NAD+ <=> Acetoacetyl-CoA + NADH + H+ (R01975, EC 1.1.1.35). Catalysed by 3-hydroxyacyl-CoA dehydrogenase: An12g03260, An19g00140.
Bilirubin beta-diglucuronide <=> D-Urobilinogen. Bilirubin beta-diglucuronide + 2 H2O + 3 Reduced acceptor <=> D-Urobilinogen + 2 D-Glucuronate + 3 Acceptor (R04979, EC 3.2.1.31). Catalysed by beta-glucuronidase: An01g01260.
Prunasin <=> Mandelonitrile. Prunasin + H2O <=> Mandelonitrile + D-Glucose (R02558, EC 3.2.1.21). Catalysed by beta-glucosidase: An03g03740, An11g06080; beta-glucosidase: An03g05330, An06g02040, An07g07630, An07g09760, An08g08240, An11g00200, An14g01770, An15g01890, An15g04800, An17g00300, An17g00520, bgl1.
Long-chain acyl-CoA <=> Long-chain alcohol. Long-chain acyl-CoA + 2 NADPH + 2 H+ <=> Long-chain alcohol + 2 NADP+ + CoA (R10104, EC 1.2.1.84). Catalysed by alcohol-forming fatty acyl-CoA reductase: An08g10170, An09g01260, An14g04760.
Prunasin <=> Amygdalin. Prunasin + D-Glucose <=> Amygdalin + H2O (R02985, EC 3.2.1.21). Catalysed by beta-glucosidase: An03g03740, An11g06080; beta-glucosidase: An03g05330, An06g02040, An07g07630, An07g09760, An08g08240, An11g00200, An14g01770, An15g01890, An15g04800, An17g00300, An17g00520, bgl1.
(S)-3-Hydroxybutanoyl-CoA <=> Crotonoyl-CoA. (S)-3-Hydroxybutanoyl-CoA <=> Crotonoyl-CoA + H2O (R03026, EC 4.2.1.17). Catalysed by enoyl-CoA hydratase: An02g02820.
(S)-2-Methylbutanoyl-CoA <=> 2-Methylbut-2-enoyl-CoA. (S)-2-Methylbutanoyl-CoA + Acceptor <=> 2-Methylbut-2-enoyl-CoA + Reduced acceptor (R03172, EC 1.3.8.7). Catalysed by acyl-CoA dehydrogenase: An17g01150.
Links (S)-2-Methylbutanoyl-CoA and CoA. (S)-2-Methylbutanoyl-CoA + Enzyme N6-(dihydrolipoyl)lysine <=> CoA + [Dihydrolipoyllysine-residue (2-methylpropanoyl)transferase] S-(2-methylbutanoyl)dihydrolipoyllysine (R03174, EC 2.3.1.168). Catalysed by 2-oxoisovalerate dehydrogenase E2 component (dihydrolipoyl transacylase): An09g02710.
Lathosterol <=> 5alpha-Cholest-8-en-3beta-ol (R03353, EC 5.3.3.5). Catalysed by cholestenol Delta-isomerase: An01g13260.
1-(5-Phospho-D-ribosyl)-5-amino-4-imidazolecarboxylate <=> 1-(5'-Phosphoribosyl)-5-amino-4-(N-succinocarboxamide)-imidazole. ATP + 1-(5-Phospho-D-ribosyl)-5-amino-4-imidazolecarboxylate + L-Aspartate <=> ADP + Orthophosphate + 1-(5'-Phosphoribosyl)-5-amino-4-(N-succinocarboxamide)-imidazole (R04591, EC 6.3.2.6). Catalysed by phosphoribosylaminoimidazole-succinocarboxamide synthase: An11g10150.
1-(5'-Phosphoribosyl)-5-amino-4-(N-succinocarboxamide)-imidazole <=> 1-(5'-Phosphoribosyl)-5-amino-4-imidazolecarboxamide. 1-(5'-Phosphoribosyl)-5-amino-4-(N-succinocarboxamide)-imidazole <=> Fumarate + 1-(5'-Phosphoribosyl)-5-amino-4-imidazolecarboxamide (R04559, EC 4.3.2.2). Catalysed by adenylosuccinate lyase: An02g04020.
1-(5'-Phosphoribosyl)-5-amino-4-imidazolecarboxamide <=> 1-(5'-Phosphoribosyl)-5-formamido-4-imidazolecarboxamide. 10-Formyltetrahydrofolate + 1-(5'-Phosphoribosyl)-5-amino-4-imidazolecarboxamide <=> Tetrahydrofolate + 1-(5'-Phosphoribosyl)-5-formamido-4-imidazolecarboxamide (R04560, EC 2.1.2.3). Catalysed by phosphoribosylaminoimidazolecarboxamide formyltransferase / IMP cyclohydrolase: An04g02060.
(2S,3S)-3-Hydroxy-2-methylbutanoyl-CoA <=> 2-Methylacetoacetyl-CoA. (2S,3S)-3-Hydroxy-2-methylbutanoyl-CoA + NAD+ <=> 2-Methylacetoacetyl-CoA + NADH + H+ (R04203, EC 1.1.1.35). Catalysed by 3-hydroxyacyl-CoA dehydrogenase: An12g03260, An19g00140.
(2S,3S)-3-Hydroxy-2-methylbutanoyl-CoA <=> 2-Methylbut-2-enoyl-CoA. (2S,3S)-3-Hydroxy-2-methylbutanoyl-CoA <=> 2-Methylbut-2-enoyl-CoA + H2O (R04204, EC 4.2.1.17). Catalysed by enoyl-CoA hydratase: An02g02820.
Homoisocitrate <=> (Z)-But-1-ene-1,2,4-tricarboxylate. Homoisocitrate <=> (Z)-But-1-ene-1,2,4-tricarboxylate + H2O (R04371, EC 4.2.1.36). Catalysed by homoaconitate hydratase: An15g00350.
Lathosterol <=> 7-Dehydrocholesterol. Lathosterol + 2 Ferrocytochrome b5 + Oxygen + 2 H+ <=> 7-Dehydrocholesterol + 2 Ferricytochrome b5 + 2 H2O (R07215, EC 1.14.19.20). Catalysed by Delta7-sterol 5-desaturase: An15g00150, An16g02930.
Diplopterol <=> Squalene. Squalene + H2O <=> Diplopterol (R07323, EC 4.2.1.129). Catalysed by squalene-hopene/tetraprenyl-beta-curcumene cyclase: An01g01290.
1,7-Dimethylxanthine <=> 1,7-Dimethyluric acid. 1,7-Dimethylxanthine + Oxygen + H2O <=> 1,7-Dimethyluric acid + Hydrogen peroxide (R07977, EC 1.17.3.2). Catalysed by xanthine dehydrogenase/oxidase: An03g01530, An04g05440.
Versiconol acetate <=> Versiconol. Versiconol acetate + H2O <=> Versiconol + Acetate (R10398, EC 3.1.1.94). Catalysed by versiconal hemiacetal acetate esterase: An11g08610.
Very-long-chain (3R)-3-hydroxyacyl-CoA <=> Very-long-chain 3-oxoacyl-CoA. Very-long-chain (3R)-3-hydroxyacyl-CoA + NADP+ <=> Very-long-chain 3-oxoacyl-CoA + NADPH + H+ (R10826, EC 1.1.1.330). Catalysed by 17beta-estradiol 17-dehydrogenase / very-long-chain 3-oxoacyl-CoA reductase: An02g03570.
Very-long-chain (3R)-3-hydroxyacyl-CoA <=> Very-long-chain trans-2,3-dehydroacyl-CoA. Very-long-chain (3R)-3-hydroxyacyl-CoA <=> Very-long-chain trans-2,3-dehydroacyl-CoA + H2O (R10827, EC 4.2.1.134). Catalysed by very-long-chain (3R)-3-hydroxyacyl-CoA dehydratase: An04g06650, An16g03550.
Very-long-chain trans-2,3-dehydroacyl-CoA <=> Very-long-chain acyl-CoA. Very-long-chain acyl-CoA + NADP+ <=> Very-long-chain trans-2,3-dehydroacyl-CoA + NADPH + H+ (R10828, EC 1.3.1.93). Catalysed by very-long-chain enoyl-CoA reductase: An04g05930.
UDP-glucose <=> D-Glucose 1-phosphate. UTP + D-Glucose 1-phosphate <=> Diphosphate + UDP-glucose (R00289, EC 2.7.7.9). Catalysed by UTP--glucose-1-phosphate uridylyltransferase: An12g00820.
UDP-glucose <=> Amylose. UDP-glucose + Amylose <=> UDP + Amylose (R00292, EC 2.4.1.11). Catalysed by glycogen synthase: An02g10310.
D-Fructose <=> D-Fructose 6-phosphate. ATP + D-Fructose <=> ADP + D-Fructose 6-phosphate (R00760, EC 2.7.1.1). Catalysed by hexokinase: hxk, An06g00380, GlkA, An13g00510.
Sucrose <=> D-Fructose. Sucrose + H2O <=> D-Fructose + D-Glucose (R00801, EC 3.2.1.20, 3.2.1.26). Catalysed by alpha-glucosidase: An01g10930, An02g13240, aglU (An04g06920); beta-fructofuranosidase: suc1 (An08g11070), An15g00320.
UDP-glucose <=> alpha,alpha'-Trehalose 6-phosphate. UDP-glucose + alpha-D-Glucose 6-phosphate <=> UDP + alpha,alpha'-Trehalose 6-phosphate (R02737, EC 2.4.1.15). Catalysed by trehalose 6-phosphate synthase: tpsB (An07g08710), tpsA (An08g10510), An14g02180; trehalose 6-phosphate synthase/phosphatase: An11g10990.
alpha,alpha'-Trehalose 6-phosphate <=> alpha,alpha-Trehalose. alpha,alpha'-Trehalose 6-phosphate + H2O <=> alpha,alpha-Trehalose + Orthophosphate (R02778, EC 3.1.3.12). Catalysed by trehalose 6-phosphate synthase/phosphatase: An11g10990.
(S)-3-Methyl-2-oxopentanoic acid + Enzyme N6-(lipoyl)lysine <=> [Dihydrolipoyllysine-residue (2-methylpropanoyl)transferase] S-(2-methylbutanoyl)dihydrolipoyllysine + CO2 (R04225, EC 1.2.4.4). Catalysed by 2-oxoisovalerate dehydrogenase E1 component subunit beta: An13g03150.
Episterol + 2 Ferrocytochrome b5 + Oxygen + 2 H+ <=> 5,7,24(28)-Ergostatrienol + 2 Ferricytochrome b5 + 2 H2O (R07505). Catalysed by Delta7-sterol 5-desaturase: An15g00150, An16g02930.
Enzyme N6-(dihydrolipoyl)lysine + NAD+ <=> Enzyme N6-(lipoyl)lysine + NADH + H+ (R07618, EC 1.8.1.4). Catalysed by dihydrolipoyl dehydrogenase: An07g06840.

[Other genes on the map]
An02g06820: uncharacterized protein [K01568; EC 4.1.1.1]
An09g01030: uncharacterized protein [K01568; EC 4.1.1.1]
An13g03320: uncharacterized protein [K01568; EC 4.1.1.1]
An02g02030 (ANI_1_278024): hercynylcysteine S-oxide lyase [K20247; EC 4.4.1.36]
An05g02190 (ANI_1_570044): hercynylcysteine S-oxide lyase [K20247; EC 4.4.1.36]
An07g08720: trehalose 6-phosphate synthase complex regulatory subunit [K22337]
An13g00400: trehalose 6-phosphate synthase complex regulatory subunit [K22337]

[Modules complete in this genome]
Valine/isoleucine biosynthesis, pyruvate => valine / 2-oxobutanoate => isoleucine (M00019)
Tryptophan biosynthesis, chorismate => tryptophan (M00023)
Phenylalanine biosynthesis, chorismate => phenylpyruvate => phenylalanine (M00024)
Histidine biosynthesis, PRPP => histidine (M00026)
Glyoxylate cycle (M00012)
Ergocalciferol biosynthesis, FPP => ergosterol/ergocalciferol (M00102)
Threonine biosynthesis, aspartate => homoserine => threonine (M00018)
C5 isoprenoid biosynthesis, mevalonate pathway (M00095)
Paspaline biosynthesis, geranylgeranyl-PP + indoleglycerol phosphate => paspaline (M00661)
Leucine biosynthesis, 2-oxoisovalerate => 2-oxoisocaproate (M00432)
Heme biosynthesis, animals and fungi, glycine => heme (M00868)
Fusarinine C biosynthesis, ornithine => fusarinine C (M01071)

[Related pathways]
Glycolysis / Gluconeogenesis; Citrate cycle (TCA cycle); Pentose phosphate pathway; Ascorbate and aldarate metabolism; Cutin, suberine and wax biosynthesis; Steroid biosynthesis; Ubiquinone and other terpenoid-quinone biosynthesis; Arginine biosynthesis; Purine metabolism; Caffeine metabolism; Alanine, aspartate and glutamate metabolism; Aflatoxin biosynthesis; Glycine, serine and threonine metabolism; Monobactam biosynthesis; Cysteine and methionine metabolism; Valine, leucine and isoleucine degradation; Valine, leucine and isoleucine biosynthesis; Lysine biosynthesis; Penicillin and cephalosporin biosynthesis; Histidine metabolism; Tryptophan metabolism; Phenylalanine, tyrosine and tryptophan biosynthesis; Indole diterpene alkaloid biosynthesis; Staurosporine biosynthesis; Phosphonate and phosphinate metabolism; Cyanoamino acid metabolism; Starch and sucrose metabolism; Glycerophospholipid metabolism; alpha-Linolenic acid metabolism; Glyoxylate and dicarboxylate metabolism; Butanoate metabolism; Riboflavin metabolism; Pantothenate and CoA biosynthesis; Porphyrin metabolism; Terpenoid backbone biosynthesis; Diterpenoid biosynthesis; Carotenoid biosynthesis; Sesquiterpenoid and triterpenoid biosynthesis; Biosynthesis of various plant secondary metabolites; Biosynthesis of siderophore group nonribosomal peptides
